Path2Models BMID000000141210: Pentose phosphate pathway
Organism: Fibrobacter succinogenes (strain ATCC 19169 / S85)
12 reactions and 8 genes.
The model assigns no subsystems; reactions are grouped by the KEGG pathway of their KEGG reaction, so a group may be only a fragment of its pathway. Arrows are two-way because the pipeline did not curate directions.

reaction | equation | compartment | EC | gene rule | PMID
MNXR2184_i: D-fructose-1,6-bisphosphate D-glyceraldehyde-3-phosphate-lyase (glycerone-phosphate-forming) | D-fructofuranose 1,6-bisphosphate(4-) <-> D-glyceraldehyde 3-phosphate + glycerone phosphate | intracellular | 4.1.2.13 | Fisuc_2891 | -
MNXR1488_i: 2-dehydro-3-deoxy-D-gluconate-6-phosphate D-glyceraldehyde-3-phosphate-lyase | pyruvate + D-glyceraldehyde 3-phosphate <-> 2-dehydro-3-deoxy-6-phosphonato-D-gluconate(3-) | intracellular | 4.1.2.-, 4.1.2.14 | Fisuc_1588 | -
MNXR56324_i: Sedoheptulose-7-phosphate:D-glyceraldehyde-3-phosphate glycolaldehyde transferase | sedoheptulose 7-phosphate(2-) + D-glyceraldehyde 3-phosphate <-> D-xylulose 5-phosphate(2-) + D-ribose 5-phosphate | intracellular | 2.2.1.1 | Fisuc_0400 | -
MNXR55861_i: ATP:D-ribose-5-phosphate diphosphotransferase | H(+) + AMP + 5-phosphoribosyl diphosphate <-> ATP + D-ribose 5-phosphate | intracellular | 2.7.6.1 | Fisuc_1260 | -
MNXR55894_i: D-ribose-5-phosphate aldose-ketose-isomerase | D-ribulose 5-phosphate(2-) <-> D-ribose 5-phosphate | intracellular | 5.3.1.20, 5.3.1.6 | Fisuc_0024 | -
MNXR4653_i: D-Ribulose-5-phosphate 3-epimerase | D-xylulose 5-phosphate(2-) <-> D-ribulose 5-phosphate(2-) | intracellular | 5.1.3.1 | Fisuc_1535 | -
MNXR35646_i: D-Fructose 6-phosphate:D-glyceraldehyde-3-phosphate glycolaldehyde transferase | D-xylulose 5-phosphate(2-) + D-erythrose 4-phosphate(2-) <-> D-glyceraldehyde 3-phosphate + beta-D-fructofuranose 6-phosphate(2-) | intracellular | 2.2.1.1 | Fisuc_0400 | -
MNXR39694_i: ATP:D-fructose-6-phosphate 1-phosphotransferase | H(+) + D-fructofuranose 1,6-bisphosphate(4-) + ADP <-> ATP + beta-D-fructofuranose 6-phosphate(2-) | intracellular | 2.7.1.11 | Fisuc_1322 | -
MNXR35757_i: alpha-D-Glucose 6-phosphate ketol-isomerase | beta-D-fructofuranose 6-phosphate(2-) <-> alpha-D-glucose 6-phosphate(2-) | intracellular | 5.3.1.9 | Fisuc_1204 | -
MNXR6501_i: alpha-D-Glucose 6-phosphate ketol-isomerase | alpha-D-glucose 6-phosphate(2-) <-> beta-D-glucose 6-phosphate(2-) | intracellular | 5.1.3.15, 5.3.1.9 | Fisuc_1204 | -
MNXR39683_i: D-Fructose-1,6-bisphosphate 1-phosphohydrolase | H2O + D-fructofuranose 1,6-bisphosphate(4-) <-> beta-D-fructofuranose 6-phosphate(2-) + phosphate | intracellular | 3.1.3.11 | Fisuc_1322 | -
MNXR39702_i: ADP:D-fructose-6-phosphate 1-phosphotransferase | H(+) + AMP + D-fructofuranose 1,6-bisphosphate(4-) <-> ADP + beta-D-fructofuranose 6-phosphate(2-) | intracellular | 2.7.1.146 | Fisuc_1322 | -

Genes: Fisuc_2891, Fisuc_1322, Fisuc_1204, Fisuc_1588, Fisuc_1260, Fisuc_0400, Fisuc_0024, Fisuc_1535